GCF_012317185.1 (pascalaldo/bigg_models_data): Threonine and Lysine Metabolism
Organism: an organism or community that the file does not name
13 reactions and 20 genes.
The model file names no subsystems; reactions are grouped by the subsystem or pathway that their identifiers have in BiGG, VMH, KEGG or MetaCyc, so a group may be only a fragment of its pathway.

1. Aspartate kinase, EC 2.7.2.4
   L-Aspartate + ATP <=> 4-Phospho-L-aspartate + ADP  (cytosol)
   Genes: CLOINNGCF_012317185_01940 or CLOINNGCF_012317185_05550 or CLOINNGCF_012317185_06785 or CLOINNGCF_012317185_18085
   Rhea 23776, 23777; KEGG R00480; MetaNetX MNXR96085

2. Aspartate-semialdehyde dehydrogenase, EC 1.2.1.11
   L-Aspartate 4-semialdehyde + Nicotinamide adenine dinucleotide phosphate + Phosphate <=> 4-Phospho-L-aspartate + H+ + Nicotinamide adenine dinucleotide phosphate - reduced  (cytosol)
   Genes: CLOINNGCF_012317185_18090
   Rhea 24284, 24285; KEGG R02291; MetaNetX MNXR96039

3. Homoserine dehydrogenase (NADPH), EC 1.1.1.3
   L-Homoserine + Nicotinamide adenine dinucleotide phosphate <=> L-Aspartate 4-semialdehyde + H+ + Nicotinamide adenine dinucleotide phosphate - reduced  (cytosol)
   Genes: CLOINNGCF_012317185_18080
   Rhea 15761, 15762; KEGG R01775; MetaNetX MNXR100734

4. Dihydrodipicolinate synthase
   L-Aspartate 4-semialdehyde + Pyruvate => 2,3-Dihydrodipicolinate + 2 H2O + H+  (cytosol)
   Genes: CLOINNGCF_012317185_01930 or CLOINNGCF_012317185_10040 or CLOINNGCF_012317185_19135
   Rhea 14845, 14846; MetaNetX MNXR125801

5. Dihydrodipicolinate reductase (NADPH), EC 1.3.1.26
   2,3-Dihydrodipicolinate + H+ + Nicotinamide adenine dinucleotide phosphate - reduced => Nicotinamide adenine dinucleotide phosphate + 2,3,4,5-Tetrahydrodipicolinate  (cytosol)
   Genes: CLOINNGCF_012317185_01925
   MetaNetX MNXR134418

6. Tetrahydrodipicolinate succinylase, EC 2.3.1.117
   H2O + Succinyl-CoA + 2,3,4,5-Tetrahydrodipicolinate => Coenzyme A + N-Succinyl-2-L-amino-6-oxoheptanedioate  (cytosol)
   Genes: CLOINNGCF_012317185_01920
   Rhea 17325, 17326; KEGG R04365; MetaNetX MNXR104806

7. Succinyldiaminopimelate transaminase, EC 2.6.1.17
   2-Oxoglutarate + N-Succinyl-LL-2,6-diaminoheptanedioate <=> L-Glutamate + N-Succinyl-2-L-amino-6-oxoheptanedioate  (cytosol)
   Genes: CLOINNGCF_012317185_06185 or CLOINNGCF_012317185_12365
   Rhea 11960, 11961; KEGG R04475; MetaNetX MNXR104301

8. Homoserine kinase, EC 2.7.1.39
   ATP + L-Homoserine => ADP + H+ + O-Phospho-L-homoserine  (cytosol)
   Genes: CLOINNGCF_012317185_18070
   Rhea 13985, 13986; KEGG R01771; MetaNetX MNXR100737

9. Threonine synthase, EC 4.2.3.1
   H2O + O-Phospho-L-homoserine => Phosphate + L-Threonine  (cytosol)
   Genes: CLOINNGCF_012317185_18075
   Rhea 10840, 10841; KEGG R01466; MetaNetX MNXR104846

10. Threonine aldolase, EC 4.1.2.48, 4.1.2.5
   L-Threonine => Acetaldehyde + Glycine  (cytosol)
   Genes: CLOINNGCF_012317185_12445
   Rhea 19625, 19626; KEGG R00751; MetaNetX MNXR104833

11. Succinyl-diaminopimelate desuccinylase, EC 3.5.1.18
   H2O + N-Succinyl-LL-2,6-diaminoheptanedioate => LL-2,6-Diaminoheptanedioate + Succinate  (cytosol)
   Genes: CLOINNGCF_012317185_01960 or CLOINNGCF_012317185_09985
   Rhea 22608, 22609; KEGG R02734; MetaNetX MNXR104300

12. Diaminopimelate epimerase, EC 5.1.1.7
   LL-2,6-Diaminoheptanedioate <=> Meso-2,6-Diaminoheptanedioate  (cytosol)
   Genes: CLOINNGCF_012317185_01935
   Rhea 15393, 15394; KEGG R02735; MetaNetX MNXR97143

13. Diaminopimelate decarboxylase, EC 4.1.1.20
   Meso-2,6-Diaminoheptanedioate + H+ => CO2 + L-Lysine  (cytosol)
   Genes: CLOINNGCF_012317185_01945
   Rhea 15101, 15102; KEGG R00451; MetaNetX MNXR97141